A KEGG organism pathway
Organism: Cytobacillus solani (Prokaryotes > Bacteria > Bacilli > Cytobacillus)
Projected from a reference pathway through KEGG orthologs, so not all of it need apply to this organism.
Only part of this genome's gene assignments is listed here. (part 3 of 3)

## Further reactions
- CDP-diacylglycerol <=> Phosphatidylserine. CDP-diacylglycerol + L-Serine <=> CMP + Phosphatidylserine (R01800, EC 2.7.8.8). Catalysed by CDP-diacylglycerol---serine O-phosphatidyltransferase: pssA (LIS82_16195), pssA (LIS82_19810).
- Phosphatidylserine <=> Phosphatidylethanolamine. Phosphatidylserine <=> Phosphatidylethanolamine + CO2 (R02055, EC 4.1.1.65). Catalysed by phosphatidylserine decarboxylase: LIS82_19805.
- Phosphatidate <=> CDP-diacylglycerol. CTP + Phosphatidate <=> Diphosphate + CDP-diacylglycerol (R01799, EC 2.7.7.41). Catalysed by phosphatidate cytidylyltransferase: LIS82_11410.
- Phosphatidate <=> 1-Acyl-sn-glycerol 3-phosphate. Phosphatidate + CoA <=> 1-Acyl-sn-glycerol 3-phosphate + Acyl-CoA (R02241, EC 2.3.1.51). Catalysed by 1-acyl-sn-glycerol-3-phosphate acyltransferase: LIS82_17560, LIS82_18305.
- 1,2-Diacyl-sn-glycerol <=> Phosphatidate. ATP + 1,2-Diacyl-sn-glycerol <=> ADP + Phosphatidate (R02240, EC 2.7.1.107). Catalysed by diacylglycerol kinase (ATP): LIS82_03410.
- ADP <=> ATP. ATP + NDP <=> ADP + Nucleoside triphosphate (R00331, EC 2.7.4.6). Catalysed by nucleoside-diphosphate kinase: ndk (LIS82_18215).
- L-Ornithine <=> L-Glutamate 5-semialdehyde. L-Ornithine + 2-Oxoglutarate <=> L-Glutamate 5-semialdehyde + L-Glutamate (R00667, EC 2.6.1.13). Catalysed by ornithine--oxo-acid transaminase: LIS82_22465.
- N-Acetyl-L-glutamate 5-semialdehyde <=> N-Acetyl-L-glutamate 5-phosphate. N-Acetyl-L-glutamate 5-semialdehyde + Orthophosphate + NADP+ <=> N-Acetyl-L-glutamate 5-phosphate + NADPH + H+ (R03443, EC 1.2.1.38). Catalysed by N-acetyl-gamma-glutamyl-phosphate reductase: argC (LIS82_09245).
- S-Adenosylmethioninamine + Putrescine <=> Spermidine. S-Adenosylmethioninamine + Putrescine <=> 5'-Methylthioadenosine + Spermidine (R01920, EC 2.5.1.16). Catalysed by spermidine synthase: speE (LIS82_25465).
- sn-Glycerol 3-phosphate <=> Glycerone phosphate. sn-Glycerol 3-phosphate + NAD+ <=> Glycerone phosphate + NADH + H+ (R00842, EC 1.1.1.94). Catalysed by glycerol-3-phosphate dehydrogenase (NAD(P)+): LIS82_18265.
- sn-Glycerol 3-phosphate <=> Glycerone phosphate. sn-Glycerol 3-phosphate + NADP+ <=> Glycerone phosphate + NADPH + H+ (R00844, EC 1.1.1.94). Catalysed by glycerol-3-phosphate dehydrogenase (NAD(P)+): LIS82_18265.
- sn-Glycerol 3-phosphate <=> Glycerone phosphate. sn-Glycerol 3-phosphate + FAD <=> Glycerone phosphate + FADH2 (R00848, EC 1.1.5.3). Catalysed by glycerol-3-phosphate dehydrogenase: LIS82_03045, LIS82_17105.
- sn-Glycerol 3-phosphate <=> 1-Acyl-sn-glycerol 3-phosphate. Acyl phosphate + sn-Glycerol 3-phosphate <=> 1-Acyl-sn-glycerol 3-phosphate + Orthophosphate (R12241, EC 2.3.1.275). Catalysed by acyl phosphate:glycerol-3-phosphate acyltransferase: plsY (LIS82_03380), plsY (LIS82_13040).
- D-Ribulose 5-phosphate <=> D-Xylulose 5-phosphate (R01529, EC 5.1.3.1). Catalysed by ribulose-phosphate 3-epimerase: rpe (LIS82_11025), rpe (LIS82_17365).
- 2-Polyprenyl-6-methoxy-1,4-benzoquinone <=> 2-Polyprenyl-3-methyl-6-methoxy-1,4-benzoquinone. 2-Polyprenyl-6-methoxy-1,4-benzoquinone + S-Adenosyl-L-methionine <=> 2-Polyprenyl-3-methyl-6-methoxy-1,4-benzoquinone + S-Adenosyl-L-homocysteine (R08774). Catalysed by demethylmenaquinone methyltransferase / 2-methoxy-6-polyprenyl-1,4-benzoquinol methylase: LIS82_18225.
- D-Fructose 6-phosphate <=> D-Fructose 1,6-bisphosphate. ATP + D-Fructose 6-phosphate <=> ADP + D-Fructose 1,6-bisphosphate (R00756, EC 2.7.1.11). Catalysed by 6-phosphofructokinase 1: pfkA (LIS82_20870).
- D-Fructose 1,6-bisphosphate <=> Glycerone phosphate + D-Glyceraldehyde 3-phosphate (R01068, EC 4.1.2.13). Catalysed by fructose-bisphosphate aldolase, class II: LIS82_25380, fba (LIS82_25940).
- D-Glyceraldehyde 3-phosphate <=> Glycerone phosphate (R01015, EC 5.3.1.1). Catalysed by triosephosphate isomerase (TIM): tpiA (LIS82_23820).
- D-Glyceraldehyde 3-phosphate <=> 3-Phospho-D-glyceroyl phosphate. D-Glyceraldehyde 3-phosphate + Orthophosphate + NAD+ <=> 3-Phospho-D-glyceroyl phosphate + NADH + H+ (R01061, EC 1.2.1.12, 1.2.1.59). Catalysed by glyceraldehyde 3-phosphate dehydrogenase (phosphorylating): gap (LIS82_23830); glyceraldehyde-3-phosphate dehydrogenase (NAD(P)+) (phosphorylating): LIS82_20790.
- D-Glyceraldehyde 3-phosphate <=> 3-Phospho-D-glyceroyl phosphate. D-Glyceraldehyde 3-phosphate + Orthophosphate + NADP+ <=> 3-Phospho-D-glyceroyl phosphate + NADPH + H+ (R01063, EC 1.2.1.59). Catalysed by glyceraldehyde-3-phosphate dehydrogenase (NAD(P)+) (phosphorylating): LIS82_20790.
- D-Glyceraldehyde 3-phosphate + D-Fructose 6-phosphate <=> D-Erythrose 4-phosphate + D-Xylulose 5-phosphate. D-Fructose 6-phosphate + D-Glyceraldehyde 3-phosphate <=> D-Erythrose 4-phosphate + D-Xylulose 5-phosphate (R01067, EC 2.2.1.1). Catalysed by transketolase: tkt (LIS82_12020).
- D-Glyceraldehyde 3-phosphate + Sedoheptulose 7-phosphate <=> D-Xylulose 5-phosphate + D-Ribose 5-phosphate. Sedoheptulose 7-phosphate + D-Glyceraldehyde 3-phosphate <=> D-Ribose 5-phosphate + D-Xylulose 5-phosphate (R01641, EC 2.2.1.1). Catalysed by transketolase: tkt.
- D-Ribose 5-phosphate <=> 5-Phospho-alpha-D-ribose 1-diphosphate. ATP + D-Ribose 5-phosphate <=> AMP + 5-Phospho-alpha-D-ribose 1-diphosphate (R01049, EC 2.7.6.1). Catalysed by ribose-phosphate pyrophosphokinase: LIS82_00305, LIS82_15790.
- D-Ribose 5-phosphate <=> D-Ribulose 5-phosphate (R01056, EC 5.3.1.6). Catalysed by ribose 5-phosphate isomerase B: rpiB (LIS82_25290).
- D-Glyceraldehyde 3-phosphate + Sedoheptulose 7-phosphate <=> D-Erythrose 4-phosphate + D-Fructose 6-phosphate. Sedoheptulose 7-phosphate + D-Glyceraldehyde 3-phosphate <=> D-Erythrose 4-phosphate + D-Fructose 6-phosphate (R08575, EC 2.2.1.2). Catalysed by transaldolase: fsa (LIS82_25375).
- D-Fructose 6-phosphate <=> D-Fructose 1,6-bisphosphate. D-Fructose 1,6-bisphosphate + H2O <=> D-Fructose 6-phosphate + Orthophosphate (R00762, EC 3.1.3.11). Catalysed by fructose-1,6-bisphosphatase II: glpX (LIS82_01115), glpX (LIS82_25365).
- 2-Oxoadipate <=> Glutaryl-CoA. 2-Oxoadipate + CoA + NAD+ <=> Glutaryl-CoA + CO2 + NADH + H+ (R01933, EC 1.2.1.-). Catalysed by dihydrolipoyl dehydrogenase: lpdA; 2-oxoglutarate dehydrogenase E2 component (dihydrolipoamide succinyltransferase): odhB.
- Indole <=> L-Tryptophan. L-Serine + Indole <=> L-Tryptophan + H2O (R00674, EC 4.2.1.20). Catalysed by tryptophan synthase alpha chain: trpA; tryptophan synthase beta chain: trpB.
- S-Adenosyl-L-methionine <=> S-Adenosylmethioninamine. S-Adenosyl-L-methionine + H+ <=> S-Adenosylmethioninamine + CO2 (R00178, EC 4.1.1.50). Catalysed by S-adenosylmethionine decarboxylase: speD (LIS82_15465), speD (LIS82_20785).
- meso-2,6-Diaminoheptanedioate <=> L-2-Amino-6-oxoheptanedioate. meso-2,6-Diaminoheptanedioate + NADP+ + H2O <=> L-2-Amino-6-oxoheptanedioate + Ammonia + NADPH + H+ (R02755, EC 1.4.1.16). Catalysed by diaminopimelate dehydrogenase: LIS82_05355.
- L-Arginine <=> Urea + L-Ornithine. L-Arginine + H2O <=> L-Ornithine + Urea (R00551, EC 3.5.3.1). Catalysed by arginase: rocF (LIS82_00975).
- L-Arginine <=> Agmatine. L-Arginine <=> Agmatine + CO2 (R00566, EC 4.1.1.19). Catalysed by arginine decarboxylase: LIS82_10455.
- Agmatine <=> Putrescine. Agmatine + H2O <=> Putrescine + Urea (R01157, EC 3.5.3.11). Catalysed by agmatinase: speB (LIS82_25460).
- Propanoyl-CoA <=> (S)-Methylmalonyl-CoA. ATP + Propanoyl-CoA + HCO3- <=> ADP + Orthophosphate + (S)-Methylmalonyl-CoA (R01859, EC 6.4.1.3). Catalysed by propionyl-CoA carboxylase beta subunit: LIS82_18850.
- Prephenate <=> 3-(4-Hydroxyphenyl)pyruvate. Prephenate + NAD+ <=> 3-(4-Hydroxyphenyl)pyruvate + CO2 + NADH + H+ (R01728, EC 1.3.1.12). Catalysed by prephenate dehydrogenase: LIS82_18160.
- Isocitrate <=> Oxalosuccinate. Isocitrate + NADP+ <=> Oxalosuccinate + NADPH + H+ (R01899, EC 1.1.1.42). Catalysed by isocitrate dehydrogenase: icd (LIS82_20845).
- Oxalosuccinate <=> 2-Oxoglutarate. Oxalosuccinate <=> 2-Oxoglutarate + CO2 (R00268, EC 1.1.1.42). Catalysed by isocitrate dehydrogenase: icd.
- (S)-Malate <=> Oxaloacetate. (S)-Malate + Quinone <=> Oxaloacetate + Hydroquinone (R00361, EC 1.1.5.4). Catalysed by malate dehydrogenase (quinone): LIS82_26230.
- (S)-Malate <=> Fumarate. (S)-Malate <=> Fumarate + H2O (R01082, EC 4.2.1.2). Catalysed by fumarate hydratase, class I: LIS82_04740; fumarate hydratase, class II: fumC (LIS82_08340).
- D-Glucose 1-phosphate <=> alpha-D-Glucose 6-phosphate (R00959, EC 5.4.2.2). Catalysed by phosphoglucomutase: LIS82_08040.
- alpha-D-Glucose 6-phosphate <=> beta-D-Glucose 6-phosphate (R02739, EC 5.3.1.9). Catalysed by glucose-6-phosphate isomerase: LIS82_22455.
- beta-D-Glucose 6-phosphate <=> D-Glucono-1,5-lactone 6-phosphate. beta-D-Glucose 6-phosphate + NADP+ <=> D-Glucono-1,5-lactone 6-phosphate + NADPH + H+ (R02736, EC 1.1.1.363, 1.1.1.49). Catalysed by glucose-6-phosphate 1-dehydrogenase: zwf (LIS82_18755).
- D-Glucono-1,5-lactone 6-phosphate <=> 6-Phospho-D-gluconate. D-Glucono-1,5-lactone 6-phosphate + H2O <=> 6-Phospho-D-gluconate (R02035, EC 3.1.1.31). Catalysed by 6-phosphogluconolactonase: LIS82_04205.
- 6-Phospho-D-gluconate <=> D-Ribulose 5-phosphate. 6-Phospho-D-gluconate + NADP+ <=> D-Ribulose 5-phosphate + CO2 + NADPH + H+ (R01528, EC 1.1.1.44). Catalysed by 6-phosphogluconate dehydrogenase: gndA (LIS82_18830), gnd (LIS82_26085).
- 6-Phospho-D-gluconate <=> D-Ribulose 5-phosphate. 6-Phospho-D-gluconate + NAD+ <=> D-Ribulose 5-phosphate + CO2 + NADH + H+ (R10221, EC 1.1.1.343). Catalysed by 6-phosphogluconate dehydrogenase: gndA, gnd.
- beta-D-Glucose 6-phosphate <=> D-Glucono-1,5-lactone 6-phosphate. beta-D-Glucose 6-phosphate + NAD+ <=> D-Glucono-1,5-lactone 6-phosphate + NADH + H+ (R10907, EC 1.1.1.363). Catalysed by glucose-6-phosphate 1-dehydrogenase: zwf.
- alpha-D-Glucose 6-phosphate <=> beta-D-Fructose 6-phosphate (R02740, EC 5.3.1.9). Catalysed by glucose-6-phosphate isomerase: LIS82_22455.
- alpha-D-Glucose 6-phosphate <=> D-Fructose 6-phosphate (R13199, EC 5.3.1.9). Catalysed by glucose-6-phosphate isomerase: LIS82_22455.
- D-Glucose 1-phosphate <=> D-Glucose 6-phosphate (R08639, EC 5.4.2.2). Catalysed by phosphoglucomutase: LIS82_08040.
- D-Gluconic acid <=> 6-Phospho-D-gluconate. ATP + D-Gluconic acid <=> ADP + 6-Phospho-D-gluconate (R01737, EC 2.7.1.12). Catalysed by gluconokinase: gntK (LIS82_26075).
- D-Glucose 6-phosphate <=> D-Fructose 6-phosphate (R00771, EC 5.3.1.9). Catalysed by glucose-6-phosphate isomerase: LIS82_22455.
- 1D-myo-Inositol 3-phosphate <=> myo-Inositol. 1D-myo-Inositol 3-phosphate + H2O <=> myo-Inositol + Orthophosphate (R01187, EC 3.1.3.25). Catalysed by myo-inositol-1(or 4)-monophosphatase: LIS82_10480.
- Starch <=> D-Glucose 1-phosphate. Starch + Orthophosphate <=> Amylose + D-Glucose 1-phosphate (R02111, EC 2.4.1.1). Catalysed by glycogen phosphorylase: LIS82_21690; pullulanase: pulA (LIS82_21290).
- L-Homoserine <=> O-Succinyl-L-homoserine. Succinyl-CoA + L-Homoserine <=> CoA + O-Succinyl-L-homoserine (R01777, EC 2.3.1.46). Catalysed by homoserine O-acetyltransferase/O-succinyltransferase: LIS82_07070; homoserine O-succinyltransferase/O-acetyltransferase: metA (LIS82_17690).
- O-Succinyl-L-homoserine <=> Succinate + L-Cystathionine. O-Succinyl-L-homoserine + L-Cysteine <=> L-Cystathionine + Succinate (R03260, EC 2.5.1.48). Catalysed by cystathionine gamma-synthase: LIS82_14410.
- Succinate <=> Succinyl-CoA. ATP + Succinate + CoA <=> ADP + Orthophosphate + Succinyl-CoA (R00405, EC 6.2.1.5). Catalysed by succinyl-CoA synthetase alpha subunit: sucD (LIS82_11170); succinyl-CoA synthetase beta subunit: sucC (LIS82_11165).
- Succinate <=> Fumarate. Quinone + Succinate <=> Hydroquinone + Fumarate (R02164, EC 1.3.5.1). Catalysed by succinate dehydrogenase flavoprotein subunit: sdhA (LIS82_20520); succinate dehydrogenase iron-sulfur subunit: LIS82_12995, sdhB (LIS82_20515); succinate dehydrogenase cytochrome b subunit: LIS82_13000.
- L-Threonine <=> 2-Oxobutanoate. L-Threonine <=> 2-Oxobutanoate + Ammonia (R00996, EC 4.3.1.19). Catalysed by threonine dehydratase: ilvA.
- Penicillin <=> 6-Aminopenicillanate. Penicillin + H2O <=> Carboxylate + 6-Aminopenicillanate (R02170, EC 3.5.1.11). Catalysed by penicillin G amidase: LIS82_14260.
- Fe-coproporphyrin III <=> Coproporphyrin III. Fe-coproporphyrin III + 2 H+ <=> Coproporphyrin III + Fe2+ (R11329, EC 4.99.1.9). Catalysed by protoporphyrin/coproporphyrin ferrochelatase: hemH.
- Aminofructose 6-phosphate <=> Iminoerythrose 4-phosphate. Aminofructose 6-phosphate + D-Ribose 5-phosphate <=> Iminoerythrose 4-phosphate + Sedoheptulose 7-phosphate (R06590, EC 2.2.1.1). Catalysed by transketolase: tkt.
- AMP <=> ADP. ATP + AMP <=> 2 ADP (R00127, EC 2.7.4.3). Catalysed by adenylate kinase: LIS82_00805.
- IMP <=> 1-(5'-Phosphoribosyl)-5-formamido-4-imidazolecarboxamide. IMP + H2O <=> 1-(5'-Phosphoribosyl)-5-formamido-4-imidazolecarboxamide (R01127, EC 3.5.4.10). Catalysed by phosphoribosylaminoimidazolecarboxamide formyltransferase / IMP cyclohydrolase: purH (LIS82_03260).
- IMP <=> Xanthosine 5'-phosphate. IMP + NAD+ + H2O <=> Xanthosine 5'-phosphate + NADH + H+ (R01130, EC 1.1.1.205). Catalysed by IMP dehydrogenase: guaB (LIS82_00075).
- Xanthosine 5'-phosphate <=> Xanthine. Xanthosine 5'-phosphate + Diphosphate <=> Xanthine + 5-Phospho-alpha-D-ribose 1-diphosphate (R02142, EC 2.4.2.22, 2.4.2.8). Catalysed by hypoxanthine phosphoribosyltransferase: hpt (LIS82_00390); xanthine phosphoribosyltransferase: LIS82_17835.
- Xanthosine 5'-phosphate <=> Xanthosine. Xanthosine 5'-phosphate + H2O <=> Xanthosine + Orthophosphate (R02719, EC 3.1.3.5). Catalysed by 5'-nucleotidase / UDP-sugar diphosphatase: LIS82_24485.
- Xanthosine <=> Xanthine. Xanthosine + H2O <=> Xanthine + D-Ribose (R02143, EC 3.2.2.1). Catalysed by purine nucleosidase: LIS82_17520.
- Xanthosine <=> Xanthine. Xanthosine + Orthophosphate <=> Xanthine + alpha-D-Ribose 1-phosphate (R02297, EC 2.4.2.1). Catalysed by purine-nucleoside phosphorylase: LIS82_18575; purine-nucleoside phosphorylase: deoD (LIS82_17310).
- L-Asparagine <=> L-Aspartate. L-Asparagine + H2O <=> L-Aspartate + Ammonia (R00485, EC 3.5.1.1). Catalysed by L-asparaginase: LIS82_18340.
- L-Asparagine <=> L-Aspartate. ATP + L-Aspartate + L-Glutamine + H2O <=> AMP + Diphosphate + L-Asparagine + L-Glutamate (R00578, EC 6.3.5.4). Catalysed by asparagine synthase (glutamine-hydrolysing): asnB (LIS82_21560).
- N-Acetylornithine <=> L-Ornithine. N-Acetylornithine + H2O <=> Acetate + L-Ornithine (R00669, EC 3.5.1.16). Catalysed by acetylornithine deacetylase: LIS82_17470.
- Ethanol <=> Acetaldehyde. Ethanol + NAD+ <=> Acetaldehyde + NADH + H+ (R00754, EC 1.1.1.1). Catalysed by alcohol dehydrogenase: LIS82_06430; S-(hydroxymethyl)glutathione dehydrogenase / alcohol dehydrogenase: LIS82_14100.
- 5-Phosphoribosylamine <=> 5-Phospho-alpha-D-ribose 1-diphosphate. 5-Phosphoribosylamine + Diphosphate + L-Glutamate <=> L-Glutamine + 5-Phospho-alpha-D-ribose 1-diphosphate + H2O (R01072, EC 2.4.2.14). Catalysed by amidophosphoribosyltransferase: purF (LIS82_03245).
- L-Leucine <=> 4-Methyl-2-oxopentanoate. L-Leucine + H2O + NAD+ <=> 4-Methyl-2-oxopentanoate + Ammonia + NADH + H+ (R01088, EC 1.4.1.9). Catalysed by leucine dehydrogenase: bcd.
- L-Leucine <=> 4-Methyl-2-oxopentanoate. L-Leucine + 2-Oxoglutarate <=> 4-Methyl-2-oxopentanoate + L-Glutamate (R01090, EC 2.6.1.42). Catalysed by branched-chain amino acid aminotransferase: LIS82_14055.
- Butanoyl-CoA <=> Crotonoyl-CoA. Butanoyl-CoA + FAD <=> FADH2 + Crotonoyl-CoA (R01175, EC 1.3.8.1). Catalysed by butyryl-CoA dehydrogenase: LIS82_25420.
- alpha-D-Glucose <=> beta-D-Glucose (R01602, EC 5.1.3.3). Catalysed by aldose 1-epimerase: LIS82_04835.
- Apo-[acyl-carrier protein] <=> Acyl-carrier protein. CoA + Apo-[acyl-carrier protein] <=> Adenosine 3',5'-bisphosphate + Acyl-carrier protein (R01625, EC 2.7.8.7). Catalysed by holo-[acyl-carrier protein] synthase: acpS (LIS82_02755).
- N-Acetylornithine <=> N-Acetyl-L-glutamate 5-semialdehyde. N-Acetylornithine + 2-Oxoglutarate <=> N-Acetyl-L-glutamate 5-semialdehyde + L-Glutamate (R02283, EC 2.6.1.11). Catalysed by acetylornithine/N-succinyldiaminopimelate aminotransferase: LIS82_09260.
- (R,R)-Butane-2,3-diol <=> (R)-Acetoin. (R,R)-Butane-2,3-diol + NAD+ <=> (R)-Acetoin + NADH + H+ (R02946, EC 1.1.1.4). Catalysed by (R,R)-butanediol dehydrogenase / meso-butanediol dehydrogenase / diacetyl reductase: LIS82_01205.
- (S)-3-Hydroxybutanoyl-CoA <=> Crotonoyl-CoA. (S)-3-Hydroxybutanoyl-CoA <=> Crotonoyl-CoA + H2O (R03026, EC 4.2.1.150, 4.2.1.17). Catalysed by enoyl-CoA hydratase: LIS82_12675; short-chain-enoyl-CoA hydratase: LIS82_08635, LIS82_21250.
- (S)-2-Methylbutanoyl-CoA <=> 2-Methylbut-2-enoyl-CoA. (S)-2-Methylbutanoyl-CoA + Acceptor <=> 2-Methylbut-2-enoyl-CoA + Reduced acceptor (R03172, EC 1.3.8.1). Catalysed by butyryl-CoA dehydrogenase: LIS82_25420.
- Links (S)-2-Methylbutanoyl-CoA and CoA. (S)-2-Methylbutanoyl-CoA + Enzyme N6-(dihydrolipoyl)lysine <=> CoA + [Dihydrolipoyllysine-residue (2-methylpropanoyl)transferase] S-(2-methylbutanoyl)dihydrolipoyllysine (R03174, EC 2.3.1.168). Catalysed by 2-oxoisovalerate dehydrogenase E2 component (dihydrolipoyl transacylase): LIS82_18910.
- 5-Phosphoribosylamine <=> 5'-Phosphoribosylglycinamide. ATP + 5-Phosphoribosylamine + Glycine <=> ADP + Orthophosphate + 5'-Phosphoribosylglycinamide (R04144, EC 6.3.4.13). Catalysed by phosphoribosylamine---glycine ligase: purD (LIS82_03265).
- 5'-Phosphoribosylglycinamide <=> 5'-Phosphoribosyl-N-formylglycinamide. 10-Formyltetrahydrofolate + 5'-Phosphoribosylglycinamide <=> Tetrahydrofolate + 5'-Phosphoribosyl-N-formylglycinamide (R04325, EC 2.1.2.2). Catalysed by phosphoribosylglycinamide formyltransferase 1: purN (LIS82_03255).
- 5'-Phosphoribosyl-N-formylglycinamide <=> 2-(Formamido)-N1-(5'-phosphoribosyl)acetamidine. ATP + 5'-Phosphoribosyl-N-formylglycinamide + L-Glutamine + H2O <=> ADP + Orthophosphate + 2-(Formamido)-N1-(5'-phosphoribosyl)acetamidine + L-Glutamate (R04463, EC 6.3.5.3). Catalysed by phosphoribosylformylglycinamidine synthase subunit PurS: purS (LIS82_03230); phosphoribosylformylglycinamidine synthase subunit PurQ / glutaminase: purQ; phosphoribosylformylglycinamidine synthase subunit PurL: purL (LIS82_03240).
- 2-(Formamido)-N1-(5'-phosphoribosyl)acetamidine <=> Aminoimidazole ribotide. ATP + 2-(Formamido)-N1-(5'-phosphoribosyl)acetamidine <=> ADP + Orthophosphate + Aminoimidazole ribotide (R04208, EC 6.3.3.1). Catalysed by phosphoribosylformylglycinamidine cyclo-ligase: purM (LIS82_03250).
- Aminoimidazole ribotide <=> 5-Carboxyamino-1-(5-phospho-D-ribosyl)imidazole. ATP + Aminoimidazole ribotide + HCO3- <=> ADP + Orthophosphate + 5-Carboxyamino-1-(5-phospho-D-ribosyl)imidazole (R07404, EC 6.3.4.18). Catalysed by 5-(carboxyamino)imidazole ribonucleotide synthase: purK (LIS82_03215).
- 5-Carboxyamino-1-(5-phospho-D-ribosyl)imidazole <=> 1-(5-Phospho-D-ribosyl)-5-amino-4-imidazolecarboxylate (R07405, EC 5.4.99.18). Catalysed by 5-(carboxyamino)imidazole ribonucleotide mutase: purE (LIS82_03210).
- 1-(5-Phospho-D-ribosyl)-5-amino-4-imidazolecarboxylate <=> 1-(5'-Phosphoribosyl)-5-amino-4-(N-succinocarboxamide)-imidazole. ATP + 1-(5-Phospho-D-ribosyl)-5-amino-4-imidazolecarboxylate + L-Aspartate <=> ADP + Orthophosphate + 1-(5'-Phosphoribosyl)-5-amino-4-(N-succinocarboxamide)-imidazole (R04591, EC 6.3.2.6). Catalysed by phosphoribosylaminoimidazole-succinocarboxamide synthase: LIS82_03225.
- 1-(5'-Phosphoribosyl)-5-amino-4-(N-succinocarboxamide)-imidazole <=> 1-(5'-Phosphoribosyl)-5-amino-4-imidazolecarboxamide. 1-(5'-Phosphoribosyl)-5-amino-4-(N-succinocarboxamide)-imidazole <=> Fumarate + 1-(5'-Phosphoribosyl)-5-amino-4-imidazolecarboxamide (R04559, EC 4.3.2.2). Catalysed by adenylosuccinate lyase: purB (LIS82_03220).
- 1-(5'-Phosphoribosyl)-5-amino-4-imidazolecarboxamide <=> 1-(5'-Phosphoribosyl)-5-formamido-4-imidazolecarboxamide. 10-Formyltetrahydrofolate + 1-(5'-Phosphoribosyl)-5-amino-4-imidazolecarboxamide <=> Tetrahydrofolate + 1-(5'-Phosphoribosyl)-5-formamido-4-imidazolecarboxamide (R04560, EC 2.1.2.3). Catalysed by phosphoribosylaminoimidazolecarboxamide formyltransferase / IMP cyclohydrolase: purH.
- (2S,3S)-3-Hydroxy-2-methylbutanoyl-CoA <=> 2-Methylbut-2-enoyl-CoA. (2S,3S)-3-Hydroxy-2-methylbutanoyl-CoA <=> 2-Methylbut-2-enoyl-CoA + H2O (R04204, EC 4.2.1.17). Catalysed by enoyl-CoA hydratase: LIS82_12675.
- 2-Octaprenyl-6-methoxy-1,4-benzoquinone <=> 2-Octaprenyl-3-methyl-6-methoxy-1,4-benzoquinone. 2-Octaprenyl-6-methoxy-1,4-benzoquinone + S-Adenosyl-L-methionine <=> 2-Octaprenyl-3-methyl-6-methoxy-1,4-benzoquinone + S-Adenosyl-L-homocysteine (R04990). Catalysed by demethylmenaquinone methyltransferase / 2-methoxy-6-polyprenyl-1,4-benzoquinol methylase: LIS82_18225.
- meso-2,3-Butanediol <=> (S)-Acetoin. meso-2,3-Butanediol + NAD+ <=> (S)-Acetoin + NADH + H+ (R10504, EC 1.1.1.-). Catalysed by (R,R)-butanediol dehydrogenase / meso-butanediol dehydrogenase / diacetyl reductase: LIS82_01205.
- UDP-glucose <=> D-Glucose 1-phosphate. UTP + D-Glucose 1-phosphate <=> Diphosphate + UDP-glucose (R00289, EC 2.7.7.9). Catalysed by UTP--glucose-1-phosphate uridylyltransferase: galU (LIS82_12640), galU (LIS82_24370).
- D-Fructose <=> D-Fructose 6-phosphate. ATP + D-Fructose <=> ADP + D-Fructose 6-phosphate (R00760, EC 2.7.1.4). Catalysed by fructokinase: LIS82_12270.
- Sucrose <=> D-Fructose. Sucrose + H2O <=> D-Fructose + D-Glucose (R00801, EC 3.2.1.20). Catalysed by alpha-glucosidase: LIS82_01505.
- (S)-3-Methyl-2-oxopentanoic acid + Enzyme N6-(lipoyl)lysine <=> [Dihydrolipoyllysine-residue (2-methylpropanoyl)transferase] S-(2-methylbutanoyl)dihydrolipoyllysine + CO2 (R04225, EC 1.2.4.4). Catalysed by 2-oxoisovalerate dehydrogenase E1 component subunit alpha: pdhA (LIS82_12730), LIS82_18920; 2-oxoisovalerate dehydrogenase E1 component subunit beta: LIS82_12735, LIS82_18915.
- Enzyme N6-(dihydrolipoyl)lysine + NAD+ <=> Enzyme N6-(lipoyl)lysine + NADH + H+ (R07618, EC 1.8.1.4). Catalysed by dihydrolipoyl dehydrogenase: lpdA.
- Sinigrin-6-phosphate + H2O <=> Allyl isothiocyanate + Sulfate + D-Glucose 6-phosphate (R13792, EC 3.2.1.86). Catalysed by 6-phospho-beta-glucosidase: LIS82_26270.

## Other genes on the map
- plsX (LIS82_11065): phosphate acyltransferase PlsX [K03621; EC 2.3.1.274]

This pathway is Biosynthesis of secondary metabolites - Cytobacillus solani.
KEGG pathway csoa01110

## Modules complete in this genome
- Lysine biosynthesis, DAP aminotransferase pathway, aspartate => lysine (M00527)
- Valine/isoleucine biosynthesis, pyruvate => valine / 2-oxobutanoate => isoleucine (M00019)
- Cysteine biosynthesis, serine => cysteine (M00021)
- Shikimate pathway, phosphoenolpyruvate + erythrose-4P => chorismate (M00022)
- Tryptophan biosynthesis, chorismate => tryptophan (M00023)
- Riboflavin biosynthesis, plants and bacteria, GTP => riboflavin/FMN/FAD (M00125)
- C10-C20 isoprenoid biosynthesis, bacteria (M00364)
- Histidine biosynthesis, PRPP => histidine (M00026)
- Glyoxylate cycle (M00012)
- Pantothenate biosynthesis, valine/L-aspartate => pantothenate (M00119)
- Threonine biosynthesis, aspartate => homoserine => threonine (M00018)
- C5 isoprenoid biosynthesis, non-mevalonate pathway (M00096)
- Leucine biosynthesis, 2-oxoisovalerate => 2-oxoisocaproate (M00432)
- dTDP-L-Rha biosynthesis, Glc-1P => dTDP-L-Rha (M00793)

## Related pathways
- Glycolysis / Gluconeogenesis; Citrate cycle (TCA cycle); Pentose phosphate pathway; Ascorbate and aldarate metabolism; Mycolic acid biosynthesis; Steroid biosynthesis; Ubiquinone and other terpenoid-quinone biosynthesis; Arginine biosynthesis; Purine metabolism; Alanine, aspartate and glutamate metabolism; Glycine, serine and threonine metabolism; Monobactam biosynthesis; Cysteine and methionine metabolism; Valine, leucine and isoleucine degradation; Valine, leucine and isoleucine biosynthesis; Lysine biosynthesis; Histidine metabolism; Tryptophan metabolism; Phenylalanine, tyrosine and tryptophan biosynthesis; Novobiocin biosynthesis; Phosphonate and phosphinate metabolism; Cyanoamino acid metabolism; Starch and sucrose metabolism; Streptomycin biosynthesis; Polyketide sugar unit biosynthesis; Acarbose and validamycin biosynthesis; Glycerophospholipid metabolism; alpha-Linolenic acid metabolism; Glyoxylate and dicarboxylate metabolism; Butanoate metabolism; Riboflavin metabolism; Pantothenate and CoA biosynthesis; Porphyrin metabolism; Terpenoid backbone biosynthesis; Sesquiterpenoid and triterpenoid biosynthesis; Biosynthesis of various plant secondary metabolites
